bc1003 (lanl/metconsin): genome-scale metabolic model of an organism or community that the file does not name
File bc1003.gbk_genome.fbamodel.xml in the GitHub repository lanl/metconsin.

The model has 369 reactions, 409 metabolites and 77 genes. Metabolites by compartment: cytosol 325, extracellular space 84.
The model file names no subsystems; reactions are grouped by the subsystem or pathway that their identifiers have in BiGG, VMH, KEGG or MetaCyc, so a group may be only a fragment of its pathway.

Subsystems (reactions, genes):
- Exchange and demand reactions: 86, 0
- Transport: 29, 2
- Transport, extracellular: 23, 4
- Reactions with no subsystem: 16, 8
- Lipopolysaccharide biosynthesis: 16, 0
- Porphyrin and chlorophyll metabolism: 13, 1
- Pyrimidine metabolism: 12, 4
- Glycolysis / Gluconeogenesis: 11, 5
- Fatty Acid Degradation: 10, 25
- Terpenoid backbone biosynthesis: 10, 0
- Lipopolysaccharide Biosynthesis / Recycling: 10, 0
- Purine metabolism: 9, 4
- Transport, Inner Membrane: 9, 5
- Ubiquinone and other terpenoid-quinone biosynthesis: 9, 0
- Inorganic Ion Transport and Metabolism: 6, 2
- Glycine, serine and threonine metabolism: 6, 3
- Transport, Mitochondrial: 6, 0
- Glycerophospholipid metabolism: 6, 0
- Streptomycin biosynthesis: 4, 1
- Lysine biosynthesis: 4, 2
- Amino sugar and nucleotide sugar metabolism: 4, 0
- Pentose phosphate pathway: 4, 0
- Nitrogen metabolism: 3, 1
- Methane metabolism: 3, 0
- Riboflavin metabolism: 3, 1
- Transport, Outer Membrane Porin: 3, 0
- Peptidoglycan biosynthesis: 3, 0
- D-Glutamine and D-glutamate metabolism: 3, 0
- Transport, Peroxisomal: 2, 0
- Lysine degradation: 2, 2
- Folate biosynthesis: 2, 2
- Transport, Vacuolar: 2, 0
- superpathway of chorismate metabolism: 2, 0
- Lipid A-core biosynthesis (E. coli K-12): 2, 0
- One carbon pool by folate: 2, 0
- Cell Envelope Biosynthesis: 2, 0
- Fatty acid biosynthesis: 2, 0
- ATP biosynthesis: 1, 0
- Oxidoreduction of electron transfer metabolites: 1, 0
- (aminomethyl)phosphonate degradation: 1, 1
- Arginine and proline metabolism: 1, 0
- Valine, leucine and isoleucine biosynthesis: 1, 0
- Tryptophan metabolism: 1, 0
- Sulfur metabolism: 1, 1
- Channel-type facilitator: 1, 3
- arsenic detoxification (mammals): 1, 1
- superpathway of purine nucleotides de novo biosynthesis II: 1, 1
- L-lysine degradation VII: 1, 0
- iron reduction and absorption: 1, 0
- Transport, periplasmatic: 1, 0
- Transport, Nuclear: 1, 0
- Carbon fixation in photosynthetic organisms: 1, 0
- Alanine, aspartate and glutamate metabolism: 1, 0
- Oxidative Phosphorylation: 1, 0
- glycine betaine biosynthesis IV (from glycine): 1, 0
- Vitamin B6 metabolism: 1, 0
- Pantothenate and CoA biosynthesis: 1, 0
- trehalose biosynthesis I: 1, 0
- Cofactor and Prosthetic Group Biosynthesis: 1, 0
- Synthesis and degradation of ketone bodies: 1, 0
- glycerol degradation I: 1, 0
- Cysteine Metabolism: 1, 0
- Alternate Carbon Metabolism: 1, 0
- Glutathione metabolism: 1, 0
- Nicotinate and nicotinamide metabolism: 1, 0
- Thiamine metabolism: 1, 0
- Cysteine and methionine metabolism: 1, 0

Biomass reaction GramNegativeBiomass auto biomass: 0.0841036 CTP + 0.00280616 Mg + 0.0207148 dCTP + 0.184355 L-Proline + 0.0311453 Stearoylcardiolipin (B. subtilis) + 0.00280616 5-Methyltetrahydrofolate + 0.219088 L-Glutamate + 0.00280616 Heme + 0.00280616 Zn2+ + 0.00280616 Ubiquinone-8 + 0.154519 L-Phenylalanine + 0.0207148 dGTP + 0.00280616 Riboflavin + 0.285438 L-Lysine + 0.00280616 TPP + 0.00280616 NAD + 0.50987 Glycine + 0.00280616 ACP + 0.0250106 core oligosaccharide lipid A + 0.00280616 Mn2+ + 0.427934 L-Alanine + 0.00280616 Menaquinone 8 + 0.0250106 Peptidoglycan polymer (n subunits) + 0.0908319 UTP + 0.200831 L-Asparagine + 0.0311453 phosphatidylethanolamine dioctadecanoyl + 0.00280616 NADP + 0.120677 L-Tyrosine + DNA replication + 0.00280616 fe3 + 0.00280616 Putrescine + 0.0113217 dATP + Protein biosynthesis + 0.00280616 10-Formyltetrahydrofolate + 0.00280616 S-Adenosyl-L-methionine + 35.5403 H2O + 0.135407 GTP + 0.375389 L-Leucine + 0.246697 L-Arginine + 0.200831 L-Aspartate + 0.00280616 Sulfate + 0.00280616 Cl- + 0.179456 L-Serine + 0.00280616 Cu2+ + 0.00280616 Co2+ + 0.00280616 Ca2+ + 0.219088 L-Glutamine + 0.00280616 FAD + 0.0250106 Bactoprenyl diphosphate + 0.00280616 GSH + 0.00280616 K+ + 0.0761465 L-Cysteine + 0.00280616 CoA + 0.00280616 Siroheme + 0.00280616 Tetrahydrofolate + 0.00280616 Spermidine + 0.00280616 Pyridoxal phosphate + 0.0472019 L-Tryptophan + 0.211073 L-Threonine + 40.1102 ATP + 0.0792636 L-Histidine + 0.127801 L-Methionine + 0.0311453 Phosphatidylglycerol dioctadecanoyl + 0.00280616 UDP-N-acetylglucosamine + 0.00280616 BIOT + 0.00280616 Fe2+ + 0.0113217 TTP + RNA transcription + 0.00280616 2-Demethylmenaquinone 8 + 0.352233 L-Valine + 0.00280616 FMN + 0.241799 L-Isoleucine + 0.00280616 Calomide => 0.00280616 Cobinamide + Biomass + 39.9972 Phosphate + 40 H+ + 40 ADP + 0.0250106 Peptidoglycan polymer (n-1 subunits) + 0.484591 PPi + 0.00280616 apo-ACP + 0.00280616 Dimethylbenzimidazole